TBhypo680 (joshamilton/Hamilton_acI_2017): Glycine, serine and threonine metabolism
Organism: an organism or community that the file does not name
16 reactions and 17 genes.
The model file names no subsystems; reactions are grouped by the subsystem or pathway that their identifiers have in BiGG, VMH, KEGG or MetaCyc, so a group may be only a fragment of its pathway.

reaction | equation | compartment | EC | gene rule | PMID
rxn01302_c: L-Homoserine:NADP+ oxidoreductase | L-Homoserine <-> L-Aspartate4-semialdehyde | cytosol | 1.1.1.3 | TBhypo680_CDS_2021 | -
rxn01301_c: L-Homoserine:NAD+ oxidoreductase | L-Homoserine <-> L-Aspartate4-semialdehyde | cytosol | 1.1.1.3 | TBhypo680_CDS_2021 | -
rxn01101_c: 3-Phospho-D-glycerate:NAD+ 2-oxidoreductase | 3-Phosphoglycerate <-> 3-Phosphonooxypyruvate | cytosol | 1.1.1.95 | TBhypo680_CDS_2472 or TBhypo680_CDS_2246 | -
rxn02914_c: 3-Phosphoserine:2-oxoglutarate aminotransferase | phosphoserine <-> 3-Phosphonooxypyruvate | cytosol | 2.6.1.52 | TBhypo680_CDS_2175 | -
rxn01300_c: ATP:L-homoserine O-phosphotransferase | L-Homoserine <-> O-Phospho-L-homoserine | cytosol | 2.7.1.39 | TBhypo680_CDS_2023 | -
rxn01069_c: O-Phospho-L-homoserine phospho-lyase (adding water) | O-Phospho-L-homoserine -> L-Threonine | cytosol | 4.2.3.1, 4.2.99.2 | TBhypo680_CDS_2022 | -
rxn00541_c: L-Threonine acetaldehyde-lyase | L-Threonine <-> Glycine + Acetaldehyde | cytosol | 4.1.2.5 | TBhypo680_CDS_1734 | -
rxn00692_c: 5,10-Methylenetetrahydrofolate:glycine hydroxymethyltransferase | Glycine <-> L-Serine | cytosol | 2.1.2.1 | TBhypo680_CDS_1625 | -
rxn01964_c: L-Serine hydro-lyase (adding indoleglycerol-phosphate) | L-Serine + Indoleglycerol phosphate -> L-Tryptophan + Glyceraldehyde3-phosphate | cytosol | 4.2.1.20 | TBhypo680_CDS_2360 and TBhypo680_CDS_2361 | -
rxn00337_c: ATP:L-aspartate 4-phosphotransferase | L-Aspartate <-> 4-Phospho-L-aspartate | cytosol | 2.7.2.4 | TBhypo680_CDS_1518 | -
rxn01643_c: L-Aspartate-4-semialdehyde:NADP+ oxidoreductase (phosphorylating) | 4-Phospho-L-aspartate -> L-Aspartate4-semialdehyde | cytosol | 1.2.1.11 | TBhypo680_CDS_1517 | -
rxn06600_c: S-aminomethyldihydrolipoylprotein:(6S)-tetrahydrofolate | S-Aminomethyldihydrolipoylprotein -> Dihydrolipolprotein | cytosol | 2.1.2.10 | unknown gene and TBhypo680_CDS_1952 | -
rxn00420_c: L-O-Phosphoserine phosphohydrolase | phosphoserine -> L-Serine | cytosol | 3.1.3.3 | TBhypo680_CDS_1693 or TBhypo680_CDS_2423 | -
rxn10770_c: choline dehydrogenase | Choline <-> Betaine aldehyde | cytosol | 1.1.1.1 | TBhypo680_CDS_2048 | -
rxn01867_c: p-cumic alcohol:NAD+ oxidoreductase | Betaine aldehyde -> BET | cytosol | 1.2.1.8 | TBhypo680_CDS_2052 | -
rxn01868_c: p-Cumic alcohol:NADP+ oxidoreductase | Betaine aldehyde -> BET | cytosol | 1.2.1.8 | TBhypo680_CDS_2052 | -

Genes: TBhypo680_CDS_1734, TBhypo680_CDS_2021, TBhypo680_CDS_2472, TBhypo680_CDS_2246, TBhypo680_CDS_2022, TBhypo680_CDS_2360, TBhypo680_CDS_2361, TBhypo680_CDS_2052, TBhypo680_CDS_2175, TBhypo680_CDS_2023, TBhypo680_CDS_1625, TBhypo680_CDS_1518, TBhypo680_CDS_1952, TBhypo680_CDS_1517, TBhypo680_CDS_1693, TBhypo680_CDS_2423, TBhypo680_CDS_2048